AGORA2 Bacillus cereus Rock3 44: Unassigned
Organism: Bacillus cereus Rock3 44
5 reactions and 11 genes.

reaction | equation | compartment | EC | gene rule | PMID
r0318i: Propanoate:CoA ligase (AMP-forming) irreversible | ATP + H+ + Propionate -> Propinol adenylate + Diphosphate | cytosol | - | BCERE0022_RS18555 | -
r0220: Propinol Adenylate:Coa Ligase (AMP-Forming) Ec:6.2.1.17 Ec:6.2.1.1 | Propinol adenylate + CoA <-> AMP + H+ + Propanoyl-CoA | cytosol | 6.2.1.17 | BCERE0022_RS18555 | -
r0339: ATP:(R)-Glycerate 3-Phosphotransferase Ec:2.7.1.31 | ATP + D-glycerate -> 3-Phospho-D-glycerate + ADP + H+ | cytosol | 2.7.1.31 | BCERE0022_RS20335 or BCERE0022_RS12070 or BCERE0022_RS09140 or BCERE0022_RS25630 or BCERE0022_RS10295 or BCERE0022_RS01335 or BCERE0022_RS05645 or BCERE0022_RS11405 or BCERE0022_RS03515 | -
r0422: Isocitrate:NADP+ Oxidoreductase (Decarboxylating) Ec:1.1.1.42 | Isocitrate + NADP+ <-> oxalatosuccinate(3-) + H+ + NADPH | cytosol | 1.1.1.42 | BCERE0022_RS18470 | -
r0082: Oxalosuccinate:NADP+ Oxidoreductase (Decarboxylating) Ec:1.1.1.42 | oxalatosuccinate(3-) + H+ -> 2-Oxoglutarate + CO2 | cytosol | 1.1.1.42 | BCERE0022_RS18470 | -

Genes: BCERE0022_RS18470, BCERE0022_RS18555, BCERE0022_RS20335, BCERE0022_RS12070, BCERE0022_RS09140, BCERE0022_RS25630, BCERE0022_RS10295, BCERE0022_RS01335, BCERE0022_RS05645, BCERE0022_RS11405, BCERE0022_RS03515